Aminosugar metabolism in Salmonella enterica subsp enterica serovar Newport str SL254
Subsystem of AGORA2 Salmonella enterica subsp enterica serovar Newport str SL254, a genome-scale metabolic model of Salmonella enterica subsp enterica serovar Newport str SL254, version 2.01. It holds 21 reactions and 34 genes.

1. N-Acetylneuraminate lyase (ACNML), EC 4.1.3.3
   N-acetylneuraminate => N-acetyl-D-mannosamine + Pyruvate  (cytosol)
   Genes: (WP_001029665.1 or MB33_RS02040) or (WP_001029665.1 or MB33_RS02040)
   Rhea 23299; KEGG R01811; MetaNetX MNXR95296

2. N-Acetyl-D-Mannosamine Kinase (AMANK), EC 2.7.1.60
   N-acetyl-D-mannosamine + ATP => N-acetyl-D-mannosamine 6-phosphate(2-) + ADP + H+  (cytosol)
   Genes: WP_000208970.1 or MB33_RS02055
   Rhea 25256; KEGG R02705; MetaNetX MNXR95805

3. N-acetylmannosamine 6-phosphate epimerase (AMANAPEr), EC 5.1.3.9
   N-acetyl-D-mannosamine 6-phosphate(2-) <=> N-acetyl-D-glucosamine 6-phosphate(2-)  (cytosol)
   Genes: WP_000054441.1 or WP_001669267.1 or MB33_RS02050 or MB33_RS12875
   MetaNetX MNXR81674

4. Phosphoacetylglucosamine Mutase (ACGAMPM), EC 5.4.2.3
   N-acetyl-D-glucosamine 6-phosphate(2-) <=> N-Acetyl-D-glucosamine 1-phosphate  (cytosol)
   Genes: MB33_RS18315 or WP_000816454.1
   MetaNetX MNXR95250

5. UDP-N-Acetylglucosamine Diphosphorylase (UAGDP), EC 2.7.7.23
   N-Acetyl-D-glucosamine 1-phosphate + H+ + UTP => Diphosphate + UDP-N-acetyl-alpha-D-glucosamine(2-)  (cytosol)
   Genes: 423368.8.4160_5_4.peg
   MetaNetX MNXR105033

6. UDP-N-acetylglucosamine 2-epimerase (UAG2E), EC 5.1.3.14
   UDP-N-acetyl-alpha-D-glucosamine(2-) <=> UDP-N-acetyl-D-mannosamine  (cytosol)
   Genes: MB33_RS00485
   MetaNetX MNXR55976

7. UDP-N-acetyl-D-mannosamine oxidoreductase (UACMAMO), EC 1.1.1.336
   H2O + 2 NAD+ + UDP-N-acetyl-D-mannosamine => 3 H+ + 2 NADH + UDP-N-acetyl-D-mannosaminouronate  (cytosol)
   Genes: WP_000011225.1 or MB33_RS00490
   MetaNetX MNXR55975

8. UDP-N-acetyl-D-glucosamine 2-epimerase (Hydrolysis) (UAG2EMA), EC 3.2.1.183, 5.1.3.14, 5.1.3.7
   H2O + UDP-N-acetyl-alpha-D-glucosamine(2-) <=> N-acetyl-D-mannosamine + H+ + UDP  (cytosol)
   Genes: MB33_RS00485
   KEGG R00414; MetaNetX MNXR105025

9. N-Acetyl-D-mannosamine 6-phosphate hydrolase (AMAPH)
   N-acetyl-D-mannosamine + phosphate <=> N-acetyl-D-mannosamine 6-phosphate(2-) + H2O  (cytosol)
   Genes: WP_000840121.1

10. UDP-N-Acetylglucosamine 4-Epimerase (UAG4E), EC 5.1.3.7
   UDP-N-acetyl-alpha-D-glucosamine(2-) <=> UDP-N-acetyl-D-galactosamine(2-)  (cytosol)
   Genes: MB33_RS14210 or (WP_001265427.1 or MB33_RS14210)
   MetaNetX MNXR55978

11. UDP-N-acetylglucosamine acyltransferase (UAGAAT), EC 2.3.1.129
   (R)-3-Hydroxytetradecanoyl-[acyl-carrier protein] + UDP-N-acetyl-alpha-D-glucosamine(2-) <=> acyl carrier protein + UDP-3-O-(3-hydroxytetradecanoyl)-N-acetylglucosamine  (cytosol)
   Genes: MB33_RS16985 or WP_000565950.1
   MetaNetX MNXR38095

12. UDP-N-acetylglucosamine 1-carboxyvinyltransferase (EC 2.5.1.7) (UAGCVT_r)
   Phosphoenolpyruvate + UDP-N-acetyl-alpha-D-glucosamine(2-) <=> phosphate + UDP-N-acetyl-3-O-(1-carboxyvinyl)-D-glucosamine  (cytosol)
   Genes: WP_000357288.1 or MB33_RS02205
   MetaNetX MNXR55980

13. N-Acetylglucosamine-6-Phosphate Deacetylase (AGDC), EC 3.5.1.25
   N-acetyl-D-glucosamine 6-phosphate(2-) + H2O => Acetate + D-Glucosamine 6-phosphate  (cytosol)
   Genes: WP_000271186.1 or MB33_RS14685
   Rhea 22939; KEGG R02059; MetaNetX MNXR95528

14. Glucosamine-6-Phosphate Deaminase (G6PDA), EC 3.5.99.6
   D-Glucosamine 6-phosphate + H2O => D-Fructose 6-phosphate + Ammonium  (cytosol)
   Genes: WP_001237059.1 or MB33_RS14680
   Rhea 12175; KEGG R00765; MetaNetX MNXR99905

15. Glutamine-Fructose-6-Phosphate Transaminase (GF6PTA), EC 2.6.1.16
   D-Fructose 6-phosphate + L-glutamine => D-Glucosamine 6-phosphate + L-glutamate  (cytosol)
   Genes: 423368.8.4159.peg or 423368.8.4860.peg or 423368.8.756.peg
   MetaNetX MNXR100107

16. Hexosaminidase (AHEXASE3), EC 3.2.1.52
   N,N-diacetylchitobiose + H2O <=> 2 N-acetyl-D-glucosamine  (cytosol)
   Genes: WP_000529340.1
   MetaNetX MNXR5635

17. N-Acetylglucosamine Kinase (ACGAMK), EC 2.7.1.59
   N-acetyl-D-glucosamine + ATP => N-acetyl-D-glucosamine 6-phosphate(2-) + ADP + H+  (cytosol)
   Rhea 17420; KEGG R01201; MetaNetX MNXR95249

18. CDPglucose 4,6-hydro-lyase (CDPGHL), EC 4.2.1.45
   CDPglucose => CDP-4-dehydro-6-deoxy-D-glucose + H2O  (cytosol)
   Genes: MB33_RS07900 or (MB33_RS14140 or WP_001115210.1)
   MetaNetX MNXR15051

19. UDPglucosamine 4-epimerase (G4E)
   UDP-glucosamine <=> UDP-galactosamine  (cytosol)
   Genes: WP_001265427.1 or MB33_RS14210

20. Hexokinase (D-Glucosamine:ATP) (HEX10), EC 2.7.1.1, 2.7.1.8
   ATP + D-Glucosamine => ADP + D-Glucosamine 6-phosphate + H+  (cytosol)
   Rhea 10951; KEGG R01961; MetaNetX MNXR100613

21. UDPgalactopyranose mutase (UDPGALM), EC 5.4.99.9
   UDP-D-galactose(2-) => UDP-D-galacto-1,4-furanose  (cytosol)
   Genes: WP_001521816.1 or MB33_RS14500
   MetaNetX MNXR55999

Genes: MB33_RS18315, WP_000816454.1, WP_001029665.1, MB33_RS02040, WP_000271186.1, MB33_RS14685, WP_000529340.1, WP_000054441.1, WP_001669267.1, MB33_RS02050, MB33_RS12875, WP_000208970.1, MB33_RS02055, WP_000840121.1, MB33_RS07900, MB33_RS14140, WP_001115210.1, WP_001265427.1, MB33_RS14210, WP_001237059.1, MB33_RS14680, 423368.8.4159.peg, 423368.8.4860.peg, 423368.8.756.peg, WP_000011225.1, MB33_RS00490, MB33_RS00485, MB33_RS16985, WP_000565950.1, WP_000357288.1, MB33_RS02205, 423368.8.4160_5_4.peg, WP_001521816.1, MB33_RS14500